Butanoate metabolism in Acinetobacter haemolyticus TG21157
Subsystem of AGORA2 Acinetobacter haemolyticus TG21157, a genome-scale metabolic model of Acinetobacter haemolyticus TG21157, version 2.01. It holds 8 reactions and 15 genes.

1. (S)-3-Hydroxybutanoyl-coa[c] 3-epimerase, EC 5.1.2.3
   (S)-3-hydroxybutanoyl-CoA(4-) <-> (R)-3-hydroxybutanoyl-CoA(4-)  (cytosol)
   Genes: (B795_RS0105445 or B795_RS0106005) or (B795_RS0106005 or B795_RS0105445)

2. Acetyl-CoA:acetoacetyl-CoA transferase, reversible, EC 2.8.3.8
   Acetoacetyl-CoA + Acetate <-> Acetoacetate + Acetyl-CoA  (cytosol)
   Genes: unknown gene and B795_RS0108020

3. Acetyl-CoA:butyrate-CoA transferase, reversible, EC 2.8.3.8
   Acetate + Butanoyl-CoA <-> Acetyl-CoA + Butyrate  (cytosol)
   Genes: unknown gene and B795_RS0108020

4. acyl-CoA dehydrogenase (hexanoyl-CoA), EC 1.3.8.1
   proton + trans-Hex-2-enoyl-CoA + Nicotinamide adenine dinucleotide - reduced <-> Hexanoyl-CoA (n-C6:0CoA) + Nicotinamide adenine dinucleotide  (cytosol)
   Genes: B795_RS0116220 or B795_RS0107750 or B795_RS0103585

5. Hydroxymethylglutaryl-CoA lyase, EC 4.1.3.4
   Hydroxymethylglutaryl-CoA -> Acetoacetate + Acetyl-CoA  (cytosol)
   Genes: B795_RS0107965 or WP_008941399.1

6. succinate-semialdehyde dehydrogenase (NAD), reversible, EC 1.2.1.16, 1.2.1.24
   Water + Nicotinamide adenine dinucleotide + Succinic semialdehyde <-> 2 proton + Nicotinamide adenine dinucleotide - reduced + Succinate  (cytosol)
   Genes: WP_005085784.1

7. acyl-CoA dehydrogenase (butanoyl-CoA), EC 1.3.8.1
   crotonoyl-CoA(4-) + proton + Nicotinamide adenine dinucleotide - reduced <-> Butanoyl-CoA + Nicotinamide adenine dinucleotide  (cytosol)
   Genes: (B795_RS0107750 or B795_RS0103585 or B795_RS0116220) or (B795_RS0109595 or B795_RS0109330 or B795_RS0116425 or B795_RS0107825)

8. acyl-CoA dehydrogenase (butanoyl-CoA)
   Butanoyl-CoA + Flavin adenine dinucleotide oxidized -> crotonoyl-CoA(4-) + Flavin adenine dinucleotide reduced  (cytosol)
   Genes: WP_017396625.1 or B795_RS0107985